phenylethanol biosynthesis in an organism or community that the file does not name
Subsystem of filtered-Reactions.tbl (DriesClose/Validation-PaRMMoSaHN), a genome-scale metabolic model of an organism or community that the file does not name. It holds 17 reactions and 5 genes.

- NAD + Ethanol <-> H+ + NADH + Acetaldehyde in the cytosol. Ethanol:NAD+ oxidoreductase (EC 1.1.1.1), encoded by KDHFCO_12640.
- NAD + Glycerol <-> H+ + NADH + D-Glyceraldehyde in the cytosol. Glycerol:NAD+ oxidoreductase (EC 1.1.1.1), encoded by KDHFCO_01455 or KDHFCO_01865 or KDHFCO_06540 or KDHFCO_10675 or KDHFCO_12640.
- NAD + Retinol <-> H+ + NADH + Retinal in the cytosol. Retinol:NAD+ oxidoreductase (EC 1.1.1.1), encoded by KDHFCO_12640.
- H+ + NADH + Propanal <-> NAD + Optal in the cytosol. Propane-1,3-diol:NAD+ 1-oxidoreductase (EC 1.1.1.1), encoded by KDHFCO_12640.
- NAD + 2-phenylethanol <-> H+ + NADH + alpha-Tolualdehyde in the cytosol. Phenylethylalcohol:NAD+ oxidoreductase (EC 1.1.1.1), encoded by KDHFCO_12640.
- NAD + Tyrosol <-> H+ + NADH + 4-Hydroxyphenylacetaldehyde in the cytosol. 4-Hydroxyphenylethanol:NAD+ oxidoreductase (EC 1.1.1.1), encoded by KDHFCO_12640.
- NAD + 5beta-Cholestane-3alpha,7alpha,26-triol <-> H+ + NADH + 3alpha,7alpha-Dihydroxy-5beta-cholestan-26-al in the cytosol. rxn03282 (EC 1.1.1.1), encoded by KDHFCO_12640.
- NAD + 3,4-Dihydroxyphenylethyleneglycol <-> H+ + NADH + 3,4-Dihydroxymandelaldehyde in the cytosol. 3,4-Dihydroxyphenylethyleneglycol:NAD+ oxidoreductase (EC 1.1.1.1), encoded by KDHFCO_12640.
- NAD + Isoamyl alcohol <-> H+ + NADH + 3-Methylbutanal in the cytosol. 3-Methylbutanol:NAD(P) oxidoreductase (EC 1.1.1.1), encoded by KDHFCO_12640.
- NAD + 1-Naphthalenemethanol <-> H+ + NADH + 1-Naphthaldehyde in the cytosol. 1-hydroxymethylnaphthalene:NAD+ oxidoreductase (EC 1.1.1.1), encoded by KDHFCO_12640.
- NAD + (2-Naphthyl)methanol <-> H+ + NADH + 2-Naphthaldehyde in the cytosol. (2-naphthyl)methanol:NAD+ oxidoreductase (EC 1.1.1.1), encoded by KDHFCO_12640.
- H+ + NADH + Chloral hydrate -> H2O + NAD + Trichloroethanol in the cytosol. Trichloroethanol:NAD+ oxidoreductase (EC 1.1.1.1), encoded by KDHFCO_12640.
- H+ + NADH + Aldophosphamide <-> NAD + Alcophosphamide in the cytosol. alcophosphamide:NAD+ oxidoreductase (EC 1.1.1.1), encoded by KDHFCO_12640.
- NAD + 2-Phenyl-1,3-propanediol monocarbamate <-> H+ + NADH + 3-Carbamoyl-2-phenylpropionaldehyde in the cytosol. 2-phenyl-1,3-propanediol monocarbamate:NAD+ oxidoreductase (EC 1.1.1.1), encoded by KDHFCO_12640.
- NAD + 4-Hydroxy-5-phenyltetrahydro-1,3-oxazin-2-one <-> H+ + NADH + 5-Phenyl-1,3-oxazinane-2,4-dione in the cytosol. 4-hydroxy-5-phenyltetrahydro-1,3-oxazin-2-one:NAD+ oxidoreductase (EC 1.1.1.1), encoded by KDHFCO_12640.
- NAD + trans-3-Chloro-2-propene-1-ol <-> H+ + NADH + 3-Chloroallyl aldehyde in the cytosol. trans-3-Chloro-2-propene-1-ol:NAD+ oxidoreductase (EC 1.1.1.1), encoded by KDHFCO_12640.
- NAD + cis-3-Chloro-2-propene-1-ol <-> H+ + NADH + cis-3-Chloroallyl aldehyde in the cytosol. cis-3-Chloro-2-propene-1-ol:NAD+ oxidoreductase (EC 1.1.1.1), encoded by KDHFCO_12640.